# Cardiolipin Biosynthesis CL(i-14:0/i-17:0/i-13:0/a-17:0)[rac] (PW477270)

Organism: Homo sapiens
Category: Metabolic

## Summary
Cardiolipin (CL) is an important component of the inner mitochondrial membrane where it constitutes about 20% of the total lipid composition. It is essential for the optimal function of numerous enzymes that are involved in mitochondrial energy metabolism (Wikipedia). Cardiolipin biosynthesis occurs mainly in the mitochondria, but there also exists an alternative synthesis route for CDP-diacylglycerol that takes place in the endoplasmic reticulum. This second route may supplement this pathway. All membrane-localized enzymes are coloured dark green in the image. First, dihydroxyacetone phosphate (or glycerone phosphate) from glycolysis is used by the cytosolic enzyme glycerol-3-phosphate dehydrogenase [NAD(+)] to synthesize sn-glycerol 3-phosphate. Second, the mitochondrial outer membrane enzyme glycerol-3-phosphate acyltransferase esterifies an acyl-group to the sn-1 position of sn-glycerol 3-phosphate to form 1-acyl-sn-glycerol 3-phosphate (lysophosphatidic acid or LPA). Third, the enzyme 1-acyl-sn-glycerol-3-phosphate acyltransferase converts LPA into phosphatidic acid (PA or 1,2-diacyl-sn-glycerol 3-phosphate) by esterifying an acyl-group to the sn-2 position of the glycerol backbone. PA is then transferred to the inner mitochondrial membrane to continue cardiolipin synthesis. Fourth, magnesium-dependent phosphatidate cytidylyltransferase catalyzes the conversion of PA into CDP-diacylglycerol. Fifth, CDP-diacylglycerol--glycerol-3-phosphate 3-phosphatidyltransferase synthesizes phosphatidylglycerophosphate (PGP). Sixth, phosphatidylglycerophosphatase and protein-tyrosine phosphatase dephosphorylates PGP to form phosphatidylglycerol (PG). Last, cardiolipin synthase catalyzes the synthesis of cardiolipin by transferring a phosphatidyl group from a second CDP-diacylglycerol to PG. It requires a divalent metal cation cofactor.

## Reactions among these elements
1. Dihydroxyacetone phosphate + NADH => Glycerol 3-phosphate + NAD; catalyst: Glycerol-3-phosphate dehydrogenase [NAD(+)], cytoplasmic (GPD1)
2. Isotetradecanoyl-CoA + Glycerol 3-phosphate => Coenzyme A + LysoPA(i-14:0/0:0); catalyst: Glycerol-3-phosphate acyltransferase (GPAM)
3. LysoPA(i-14:0/0:0) + Isoheptadecanoyl-CoA => PA(i-14:0/i-17:0) + Coenzyme A; catalyst: 1-Acyl-sn-glycerol-3-phosphate acyltransferase epsilon (AGPAT5)
4. Cytidine triphosphate + PA(i-14:0/i-17:0) => Pyrophosphate + CDP-DG(i-14:0/i-17:0); catalyst: Phosphatidate cytidylyltransferase 2 (CDS2)
5. CDP-DG(i-14:0/i-17:0) + Glycerol 3-phosphate => PGP(i-14:0/i-17:0) + Cytidine monophosphate; catalyst: CDP-diacylglycerol--glycerol-3-phosphate 3-phosphatidyltransferase, mitochondrial (PGS1)

## Proteins
Glycerol-3-phosphate dehydrogenase [NAD(+)], cytoplasmic (GPD1, P21695); 1-Acyl-sn-glycerol-3-phosphate acyltransferase epsilon (AGPAT5, Q9NUQ2); Phosphatidate cytidylyltransferase 2 (CDS2, O95674); CDP-diacylglycerol--glycerol-3-phosphate 3-phosphatidyltransferase, mitochondrial (PGS1, Q32NB8); Phosphatidylglycerophosphatase and protein-tyrosine phosphatase 1 (PTPMT1, Q8WUK0); Cardiolipin synthase (CRLS1, Q9UJA2); Glycerol-3-phosphate acyltransferase

## Genes in the diagram
GPAM

## Metabolites
CDP-DG(i-13:0/a-17:0); CDP-DG(i-14:0/i-17:0); Coenzyme A; Cytidine monophosphate; Cytidine triphosphate; Dihydroxyacetone phosphate; Glycerol 3-phosphate; Hydrogen Ion; Isoheptadecanoyl-CoA; Isotetradecanoyl-CoA; LysoPA(i-14:0/0:0); NAD; NADH; PA(i-14:0/i-17:0); PG(16:0/16:0); PGP(i-14:0/i-17:0); Phosphate; Pyrophosphate; Water

## References
PMID 16678169, PMID 21173190, PMID 22409430, PMID 18238778, PMID 16460752